One subsystem of AGORA2 Staphylococcus aureus M0536, a genome-scale metabolic model of Staphylococcus aureus M0536, version 2.01: 9 reactions and 6 genes.

1. 6-phospho-beta-galactosidase, EC 3.2.1.85
   H2O + Lactose 6-phosphate <=> 6-Phospho-D-galactose + D-glucose  (cytosol)

2. 6-phospho-beta-galactosidase, EC 3.2.1.85
   H2O + Lactose 6-phosphate <=> 6-Phospho-D-galactose + beta D-glucose  (cytosol)
   Genes: U1Q_RS14680

3. galactose-6-phosphate isomerase, EC 5.3.1.26
   6-Phospho-D-galactose <=> D-Tagatose 6-phosphate  (cytosol)

4. Galactitol-1-phosphate dehydrogenase, EC 1.1.1.251
   Galactitol 1-phosphate + NAD+ <=> H+ + NADH + D-Tagatose 6-phosphate  (cytosol)
   Genes: U1Q_RS05020

5. Galactokinase, EC 2.7.1.6
   ATP + D-Galactose => ADP + D-galactopyranose 1-phosphate + H+  (cytosol)

6. UDPglucose-Hexose-1-Phosphate Uridylyltransferase, EC 2.7.7.12
   D-galactopyranose 1-phosphate + UDPglucose <=> D-Glucose 1-phosphate + UDP-D-galactose(2-)  (cytosol)

7. UTP-Glucose-1-Phosphate Uridylyltransferase, EC 2.7.7.9
   D-Glucose 1-phosphate + H+ + UTP <=> Diphosphate + UDPglucose  (cytosol)
   Genes: U1Q_RS16170

8. UDPglucose 4-Epimerase, EC 5.1.3.2
   UDPglucose <=> UDP-D-galactose(2-)  (cytosol)
   Genes: U1Q_RS04425 or U1Q_RS04600

9. Tagatose-bisphosphate aldolase, EC 4.1.2.40
   D-Tagatose 1,6-biphosphate <=> Dihydroxyacetone phosphate + Glyceraldehyde 3-phosphate  (cytosol)
   Genes: U1Q_RS14695

Subsystem: Galactose metabolism